Terpenoid backbone biosynthesis in Lacticaseibacillus rhamnosus
Subsystem of Lactobacillus rhamnosus strain ASCC 3018 (Tjmoutinho/Lactobacillus), a genome-scale metabolic model of Lacticaseibacillus rhamnosus. It holds 9 reactions and 10 genes.
The model file names no subsystems; reactions are grouped by the subsystem or pathway that their identifiers have in BiGG, VMH, KEGG or MetaCyc, so a group may be only a fragment of its pathway.

reaction | equation | compartment | EC | gene rule | PMID
ATP:(R)-mevalonate 5-phosphotransferase | ATP + Mevalonic acid <-> ADP + H+ + 5-phosphomevalonate | cytosol | 2.7.1.36 | 47715_._208_._peg_._2099 | -
ATP:(R)-5-phosphomevalonate phosphotransferase | ATP + H+ + 5-phosphomevalonate <-> ADP + 5-diphosphomevalonate | cytosol | 2.7.4.2 | 47715_._208_._peg_._2428 | -
ATP:(R)-5-diphosphomevalonate carboxy-lyase (adding ATP; isopentenyl-diphosphate-forming) | ATP + 5-diphosphomevalonate -> ADP + Phosphate + CO2 + Isopentenyldiphosphate | cytosol | 4.1.1.33 | 47715_._208_._peg_._2100 | -
trans,trans-Farnesyl-diphosphate:isopentenyl-diphosphate farnesyltranstransferase | Isopentenyldiphosphate + Farnesyldiphosphate -> PPi + H+ + Geranylgeranyl diphosphate | cytosol | 2.5.1.29 | (47715_._208_._peg_._1915 or 47715_._208_._peg_._847) or 47715_._208_._peg_._846 | -
Isopentenyl-diphosphate delta3-delta2-isomerase | Isopentenyldiphosphate <-> DMAPP | cytosol | 5.3.3.2 | 47715_._208_._peg_._2101 | -
Dimethylallyl-diphosphate:isopentenyl-diphosphate | Isopentenyldiphosphate + DMAPP -> PPi + H+ + Geranyldiphosphate | cytosol | 2.5.1.1 | 47715_._208_._peg_._629 | -
Geranyl-diphosphate:isopentenyl-diphosphate geranyltrans-transferase | Isopentenyldiphosphate + Geranyldiphosphate -> PPi + H+ + Farnesyldiphosphate | cytosol | 2.5.1.10 | 47715_._208_._peg_._629 or 47715_._208_._peg_._629 | -
Undecaprenyl diphosphate synthase | 8 Isopentenyldiphosphate + Farnesyldiphosphate <-> 8 PPi + 8 H+ + Bactoprenyl diphosphate | cytosol | 2.5.1.31 | 47715_._208_._peg_._571 | -
(R)-Mevalonate:NAD+ oxidoreductase (CoA-acetylating) | 2 NAD + CoA + Mevalonic acid <-> 2 NADH + 2 H+ + HMG-CoA | cytosol | 1.1.1.88 | 47715_._208_._peg_._790 | -